Starch and sucrose metabolism in Akkermansia muciniphila ATCC BAA-835
Subsystem of Akkermansia (TobyL98/RP2_gutFBA), a genome-scale metabolic model of Akkermansia muciniphila ATCC BAA-835. It holds 12 reactions and 8 genes.

reaction | equation | compartment | EC | gene rule | PMID
Amylomaltase (maltotriose) | Maltose + maltotriose => D-glucose + Maltotetraose | cytosol | 2.4.1.25 | 349741.23.peg.1922 | -
beta-glucosidase (methyl-alpha-D-glucoside) | H2O + alpha-Methyl-D-glucoside <=> methanol + D-glucose | cytosol | - | 349741.23.peg.156 | -
beta-glucosidase | H2O + beta-Methylglucoside <=> methanol + D-glucose | cytosol | - | 349741.23.peg.156 | -
Amylomaltase (maltotetraose) | Maltose + Maltotetraose => D-glucose + maltopentaose | cytosol | 2.4.1.25 | 349741.23.peg.1922 | -
Amylomaltase (maltopentaose) | Maltose + maltopentaose => D-glucose + Maltohexaose | cytosol | 2.4.1.25 | 349741.23.peg.1922 | -
Amylomaltase (maltohexaose) | Maltose + Maltohexaose => D-glucose + maltoheptaose | cytosol | 2.4.1.25 | 349741.23.peg.1922 | -
1,4-beta-D-Glucan glucohydrolase | H2O + cellobiose => 2 D-glucose | cytosol | 3.2.1.21, 3.2.1.74 | 349741.23.peg.156 | -
1,4-beta-D-Glucan glucohydrolase, reversible | H2O + cellobiose <=> 2 beta D-glucose | cytosol | - | 349741.23.peg.156 or 349741.23.peg.27 | -
Glycogen phosphorylase | H+ + phosphate + Glycogen <=> D-Glucose 1-phosphate + glycogen(n-1) | cytosol | - | 349741.23.peg.280 | -
alpha-glucosidase | H2O + Maltose => 2 D-glucose | cytosol | 3.2.1.20 | 349741.23.peg.1190 or 349741.23.peg.1674 | -
maltose O-acetyltransferase | Acetyl-CoA + Maltose <=> CoA + Acetyl-maltose | cytosol | 2.3.1.79 | 349741.23.peg.748 | -
alpha,alpha-trehalase | H2O + Trehalose => 2 D-glucose | cytosol | 3.2.1.28 | 349741.23.peg.1487 | -